One subsystem of output_orthofinder_from_IAI1 (PaulineGHG/aucomana), a genome-scale metabolic model of an organism or community that the file does not name: 5 reactions and 6 genes.

reaction | equation | compartment | EC | gene rule | PMID
acetylornithine deacetylase | N-acetyl-L-ornithine + H2O → L-ornithine + acetate | cytosol | - | LF82_0120 | -
bifunctional acetylornithine aminotransferase and succinyldiaminopimelate aminotransferase | 2-oxoglutarate + N-acetyl-L-ornithine ⇌ N-acetyl-L-glutamate 5-semialdehyde + L-glutamate | cytosol | - | (LF82_0182) or (LF82_0119) | -
N-acetyl-gamma-glutamylphosphate reductase, NAD(P)-binding | N-acetyl-L-glutamate 5-semialdehyde + NADP+ + phosphate ⇌ H+ + N-acetylglutamyl-phosphate + NADPH | cytosol | - | LF82_0118 | -
acetylglutamate kinase | N-acetyl-L-glutamate + ATP ⇌ N-acetylglutamyl-phosphate + ADP | cytosol | - | LF82_0117 | -
fused acetylglutamate kinase homolog (inactive); amino acid N-acetyltransferase | L-glutamate + acetyl-CoA ⇌ H+ + N-acetyl-L-glutamate + CoA | cytosol | - | LF82_0116 | -

Genes: LF82_0117, LF82_0120, LF82_0182, LF82_0119, LF82_0118, LF82_0116

Subsystem: L-ornithine biosynthesis I